UTI89 (PaulineGHG/aucomana), a genome-scale metabolic model of an organism or community that the file does not name: subsystems with one or two reactions (part 5 of 7)

NAD salvage pathway III (to nicotinamide riboside)
1. NADH pyrophosphatase
   NAD+ + H2O → AMP + β-nicotinamide D-ribonucleotide + 2 H+  (cytosol)
   Genes: UTI89_C3823
2. UDP-sugar hydrolase (5'-nucleotidase)
   β-nicotinamide D-ribonucleotide + H2O → 1-(β-D ribofuranosyl)nicotinamide + phosphate  (cytosol)
   Genes: (UTI89_C2573) or (UTI89_C5083) or (UTI89_C0508) or (UTI89_C4530 and UTI89_C4527 and UTI89_C4528) or (UTI89_C3115)

aldoxime degradation
1. pyrazinamidase/nicotinamidase
   nicotinamide + H2O → ammonium + nicotinate  (cytosol)
   Genes: (UTI89_C4409) or (UTI89_C1964)

nitrate reduction II (assimilatory)
1. NADH:nitrate oxidoreductase
   H+ + nitrate + NADH → nitrite + NAD+ + H2O  (cytosol)
   Genes: (UTI89_C1423) or (UTI89_C1421) or (UTI89_C1422)

nitrate reduction V (assimilatory)
1. cytochrome c protein, subunit of nitrate reductase, periplasmic
   H+ + nitrate + NADPH → nitrite + NADP+ + H2O  (cytosol)
   Genes: (UTI89_C1684) or (UTI89_C1423) or (UTI89_C1422) or (UTI89_C2484) or (UTI89_C1685) or (UTI89_C1683) or (UTI89_C1421) or (UTI89_C1686) or (UTI89_C1424) or (UTI89_C2485) or (UTI89_C2481) or (UTI89_C2480) or (UTI89_C2483) or (UTI89_C2482)
2. nitrite reductase [NAD(P)H]
   nitrite + 3 NAD(P)H + 5 H+ → ammonium + 3 NAD(P)+ + 2 H2O  (cytosol)
   Genes: (UTI89_C3870) or (UTI89_C3869)

nitrifier denitrification
1. FtsI suppressor
   nitrite + a reduced c-type cytochrome + 2 H+ → nitric oxide + H2O + an oxidized c-type cytochrome  (cytosol)
   Genes: UTI89_C3443

ammonia oxidation II (anaerobic)
1. FtsI suppressor
   nitrite + a reduced c-type cytochrome + 2 H+ → nitric oxide + H2O + an oxidized c-type cytochrome  (cytosol)
   Genes: UTI89_C3443

nitrite-dependent anaerobic methane oxidation
1. FtsI suppressor
   nitrite + a reduced c-type cytochrome + 2 H+ → nitric oxide + H2O + an oxidized c-type cytochrome  (cytosol)
   Genes: UTI89_C3443

nitrate reduction VII (denitrification)
1. FtsI suppressor
   nitrite + a reduced c-type cytochrome + 2 H+ → nitric oxide + H2O + an oxidized c-type cytochrome  (cytosol)
   Genes: UTI89_C3443

nitrogen fixation I (ferredoxin)
1. putative ATPase
   8 a reduced ferredoxin [iron-sulfur] cluster + N2 + 16 ATP + 16 H2O → 2 ammonium + 16 ADP + 16 phosphate + 6 H+ + 8 an oxidized ferredoxin [iron-sulfur] cluster + H2  (cytosol)
   Genes: UTI89_C2387

hydroxymethylpyrimidine salvage
1. ATP:4-amino-5-hydroxymethyl-2-methylpyrimidine 5-phosphotransferase
   ATP + 4-amino-2-methyl-5-pyrimidinemethanol → H+ + ADP + 4-amino-2-methyl-5-(phosphooxymethyl)pyrimidine  (cytosol)
   Genes: (UTI89_C2752) or (UTI89_C2377)
2. phosphomethylpyrimidine kinase
   4-amino-2-methyl-5-(phosphooxymethyl)pyrimidine + ATP → 4-amino-2-methyl-5-(diphosphooxymethyl)pyrimidine + ADP  (cytosol)
   Genes: UTI89_C2377

putrescine biosynthesis III
1. lysine decarboxylase, constitutive
   H+ + L-ornithine → CO2 + putrescine  (cytosol)
   Genes: (UTI89_C3356) or (UTI89_C0695) or (UTI89_C0201)

superpathway of ornithine degradation
1. lysine decarboxylase, constitutive
   H+ + L-ornithine → CO2 + putrescine  (cytosol)
   Genes: (UTI89_C3356) or (UTI89_C0695) or (UTI89_C0201)
2. rxn05118
   4-aminobutanal ⇌ 1-pyrroline + H2O  (cytosol)

L-arginine degradation I (arginase pathway)
1. Ornithine--oxo-glutarate aminotransferase
   L-ornithine + 2-oxoglutarate ⇌ L-glutamate + L-glutamate-5-semialdehyde  (cytosol)
   Genes: UTI89_C3511
2. delta-1-pyrroline-5-carboxylate dehydrogenase
   L-glutamate-5-semialdehyde + H2O + NAD+ → L-glutamate + NADH + 2 H+  (cytosol)
   Genes: UTI89_C1077

methylgallate degradation
1. 4-Hydroxy-4-carboxymethyl-2-oxoglutarate pyruvate-lyase
   2-hydroxy-4-oxobutane-1,2,4-tricarboxylate ⇌ pyruvate + oxaloacetate  (cytosol)
   Genes: UTI89_C3547
2. NADP-dependent malate dehydrogenase
   oxaloacetate + H+ → pyruvate + CO2  (cytosol)
   Genes: (UTI89_C2787) or (UTI89_C2053) or (UTI89_C1697)

syringate degradation
1. NADP-dependent malate dehydrogenase
   oxaloacetate + H+ → pyruvate + CO2  (cytosol)
   Genes: (UTI89_C2787) or (UTI89_C2053) or (UTI89_C1697)

protocatechuate degradation I (meta-cleavage pathway)
1. 4-Hydroxy-4-carboxymethyl-2-oxoglutarate pyruvate-lyase
   2-hydroxy-4-oxobutane-1,2,4-tricarboxylate ⇌ pyruvate + oxaloacetate  (cytosol)
   Genes: UTI89_C3547
2. NADP-dependent malate dehydrogenase
   oxaloacetate + H+ → pyruvate + CO2  (cytosol)
   Genes: (UTI89_C2787) or (UTI89_C2053) or (UTI89_C1697)

oxalate degradation II
1. Oxalyl-CoA carboxy-lyase
   H+ + oxalyl-CoA → CO2 + formyl-CoA  (cytosol)
   Genes: UTI89_C2705
2. formyl-coenzyme A transferase monomer
   formyl-CoA + oxalate ⇌ formate + oxalyl-CoA  (cytosol)
   Genes: UTI89_C2706

chloramphenicol biosynthesis
1. para-aminobenzoate synthase component I
   chorismate + L-glutamine ⇌ 4-amino-4-deoxychorismate + L-glutamate  (cytosol)
   Genes: (UTI89_C2008) or (UTI89_C3863) or (UTI89_C3943)

phosphopantothenate biosynthesis II
1. hypothetical protein YggC
   (R)-pantothenate + ATP → H+ + (R)-4'-phosphopantothenate + ADP  (cytosol)
   Genes: (UTI89_C3802) or (UTI89_C3316)

superpathway of coenzyme A biosynthesis III (mammals)
1. hypothetical protein YggC
   (R)-pantothenate + ATP → H+ + (R)-4'-phosphopantothenate + ADP  (cytosol)
   Genes: (UTI89_C3802) or (UTI89_C3316)

Methanobacterium thermoautotrophicum biosynthetic metabolism
1. phosphoenolpyruvate carboxylase subunit
   phosphoenolpyruvate + hydrogencarbonate → phosphate + oxaloacetate  (cytosol)
   Genes: UTI89_C4547

CO2 fixation into oxaloacetate (anaplerotic)
1. phosphoenolpyruvate carboxylase subunit
   phosphoenolpyruvate + hydrogencarbonate → phosphate + oxaloacetate  (cytosol)
   Genes: UTI89_C4547
2. carnitine operon protein CaiE
   hydrogencarbonate + H+ ⇌ CO2 + H2O  (cytosol)
   Genes: (UTI89_C0139) or (UTI89_C0041) or (UTI89_C1400)

D-sorbitol biosynthesis I
1. glucose-6-phosphate isomerase
   D-glucopyranose 6-phosphate ⇌ β-D-fructofuranose 6-phosphate  (cytosol)
   Genes: UTI89_C4593

chitin biosynthesis
1. phosphoglucomutase
   α-D-glucopyranose 1-phosphate ⇌ D-glucopyranose 6-phosphate  (cytosol)
   Genes: (UTI89_C0693) or (UTI89_C3608)
2. glucose-6-phosphate isomerase
   D-glucopyranose 6-phosphate ⇌ β-D-fructofuranose 6-phosphate  (cytosol)
   Genes: UTI89_C4593

sucrose biosynthesis III
1. glucose-6-phosphate isomerase
   D-glucopyranose 6-phosphate ⇌ β-D-fructofuranose 6-phosphate  (cytosol)
   Genes: UTI89_C4593

L-cysteine biosynthesis IX (Trichomonas vaginalis)
1. 2-hydroxyacid dehydrogenase
   3-phospho-D-glycerate + NAD+ ⇌ H+ + 3-phosphooxypyruvate + NADH  (cytosol)
   Genes: (UTI89_C3299) or (UTI89_C3212) or (UTI89_C3974) or (UTI89_C1154)
2. phosphoserine aminotransferase
   O-phospho-L-serine + 2-oxoglutarate ⇌ L-glutamate + 3-phosphooxypyruvate  (cytosol)
   Genes: (UTI89_C0978) or (UTI89_C0900)

cardiolipin biosynthesis III
1. hypothetical protein YnjF
   sn-glycerol 3-phosphate + a CDP-diacylglycerol → CMP + 1-(3-sn-phosphatidyl)-sn-glycerol 3-phosphate + H+  (cytosol)
   Genes: (UTI89_C1630) or (UTI89_C1954) or (UTI89_C2113)
2. hypothetical protein
   1-(3-sn-phosphatidyl)-sn-glycerol 3-phosphate + H2O → an L-1-phosphatidyl-sn-glycerol + phosphate  (cytosol)
   Genes: (UTI89_C1549) or (UTI89_C0441) or (UTI89_C2451)

phosphatidylglycerol biosynthesis II (non-plastidic)
1. hypothetical protein YnjF
   sn-glycerol 3-phosphate + a CDP-diacylglycerol → CMP + 1-(3-sn-phosphatidyl)-sn-glycerol 3-phosphate + H+  (cytosol)
   Genes: (UTI89_C1630) or (UTI89_C1954) or (UTI89_C2113)
2. hypothetical protein
   1-(3-sn-phosphatidyl)-sn-glycerol 3-phosphate + H2O → an L-1-phosphatidyl-sn-glycerol + phosphate  (cytosol)
   Genes: (UTI89_C1549) or (UTI89_C0441) or (UTI89_C2451)

cardiolipin biosynthesis II
1. hypothetical protein YnjF
   sn-glycerol 3-phosphate + a CDP-diacylglycerol → CMP + 1-(3-sn-phosphatidyl)-sn-glycerol 3-phosphate + H+  (cytosol)
   Genes: (UTI89_C1630) or (UTI89_C1954) or (UTI89_C2113)
2. hypothetical protein
   1-(3-sn-phosphatidyl)-sn-glycerol 3-phosphate + H2O → an L-1-phosphatidyl-sn-glycerol + phosphate  (cytosol)
   Genes: (UTI89_C1549) or (UTI89_C0441) or (UTI89_C2451)

phosphatidylglycerol biosynthesis I (plastidic)
1. hypothetical protein YnjF
   sn-glycerol 3-phosphate + a CDP-diacylglycerol → CMP + 1-(3-sn-phosphatidyl)-sn-glycerol 3-phosphate + H+  (cytosol)
   Genes: (UTI89_C1630) or (UTI89_C1954) or (UTI89_C2113)
2. hypothetical protein
   1-(3-sn-phosphatidyl)-sn-glycerol 3-phosphate + H2O → an L-1-phosphatidyl-sn-glycerol + phosphate  (cytosol)
   Genes: (UTI89_C1549) or (UTI89_C0441) or (UTI89_C2451)

sulfolactate degradation II
1. phosphate acetyltransferase
   phosphate + acetyl-CoA ⇌ acetyl phosphate + CoA  (cytosol)
   Genes: (UTI89_C2787) or (UTI89_C2782) or (UTI89_C2581)

sulfoacetaldehyde degradation I
1. phosphate acetyltransferase
   phosphate + acetyl-CoA ⇌ acetyl phosphate + CoA  (cytosol)
   Genes: (UTI89_C2787) or (UTI89_C2782) or (UTI89_C2581)

phosphatidylethanolamine biosynthesis I
1. CDP-diacylglycerol--serine O-phosphatidyltransferase (phophatidylserine synthase)
   a CDP-diacylglycerol + L-serine → CMP + a 3-sn-phosphatidyl-L-serine + H+  (cytosol)
   Genes: UTI89_C2908
2. phosphatidylserine decarboxylase; phospholipid synthesis
   a 3-sn-phosphatidyl-L-serine + H+ → an L-1-phosphatidylethanolamine + CO2  (cytosol)
   Genes: UTI89_C4760

superpathway of phospholipid biosynthesis II (plants)
1. CDP-diacylglycerol--serine O-phosphatidyltransferase (phophatidylserine synthase)
   a CDP-diacylglycerol + L-serine → CMP + a 3-sn-phosphatidyl-L-serine + H+  (cytosol)
   Genes: UTI89_C2908

3-phosphoinositide degradation
1. cell division protein ZipA
   a 1-phosphatidyl-1D-myo-inositol 4,5-bisphosphate + H2O → a 1-phosphatidyl-1D-myo-inositol 4-phosphate + phosphate  (cytosol)
   Genes: UTI89_C2744

starch degradation V
1. phosphoglucomutase
   α-D-glucopyranose 1-phosphate ⇌ D-glucopyranose 6-phosphate  (cytosol)
   Genes: (UTI89_C0693) or (UTI89_C3608)
2. 4-α-glucosyltransferase
   a maltodextrin + D-glucopyranose ⇌ a maltodextrin + maltose  (cytosol)
   Genes: UTI89_C3917

CDP-6-deoxy-D-gulose biosynthesis
1. phosphoglucomutase
   α-D-glucopyranose 1-phosphate ⇌ D-glucopyranose 6-phosphate  (cytosol)
   Genes: (UTI89_C0693) or (UTI89_C3608)

phospholipases
1. phospholipase A1 precursor
   a phosphatidylcholine + H2O → a 2-acyl-sn-glycero-3-phosphocholine + a fatty acid + H+  (cytosol)
   Genes: UTI89_C4384
2. Lecithinase A
   a phosphatidylcholine + H2O → a 1-acyl-sn-glycero-3-phosphocholine + a fatty acid + H+  (cytosol)
   Genes: (UTI89_C1430) or (UTI89_C4384) or (UTI89_C5147)

L-phenylalanine biosynthesis III (cytosolic, plants)
1. bifunctional chorismate mutase/prephenate dehydratase
   H+ + prephenate ⇌ 3-phenyl-2-oxopropanoate + H2O + CO2  (cytosol)
   Genes: (UTI89_C2933) or (UTI89_C2932)
2. aromatic-amino-acid aminotransferase
   L-tyrosine + 3-phenyl-2-oxopropanoate ⇌ 3-(4-hydroxyphenyl)pyruvate + L-phenylalanine  (cytosol)
   Genes: UTI89_C4629

3-dimethylallyl-4-hydroxybenzoate biosynthesis
1. bifunctional chorismate mutase/prephenate dehydratase
   prephenate + NAD+ → 3-(4-hydroxyphenyl)pyruvate + CO2 + NADH  (cytosol)
   Genes: UTI89_C2933

glutathione-glutaredoxin redox reactions
1. glutaredoxin reductase (glutathione)
   2 glutathione + an oxidized glutaredoxin → glutathione disulfide + a glutaredoxin dithiol  (cytosol)
2. glutaredoxin 3
   a protein with a disulfide bond + a glutaredoxin dithiol → a protein with reduced L-cysteine residues + an oxidized glutaredoxin  (cytosol)
   Genes: (UTI89_C4152) or (UTI89_C1189) or (UTI89_C0852) or (UTI89_C1371)

beta-alanine biosynthesis II
1. Propanoate:CoA ligase (AMP-forming)
   CoA + propanoate + ATP → propanoyl-CoA + diphosphate + AMP  (cytosol)
   Genes: UTI89_C0366

(S)-propane-1,2-diol degradation
1. acetate kinase
   propanoate + ATP ⇌ propanoyl phosphate + ADP  (cytosol)
   Genes: (UTI89_C3550) or (UTI89_C2579) or (UTI89_C2052)
2. Propane-1,3-diol:NAD+ 1-oxidoreductase
   H+ + 1-propanal + NADH → propan-1-ol + NAD+  (cytosol)
   Genes: UTI89_C1696

PRPP biosynthesis
1. ribose-phosphate pyrophosphokinase
   ATP + D-ribose 5-phosphate ⇌ H+ + AMP + 5-phospho-α-D-ribose 1-diphosphate  (cytosol)
   Genes: UTI89_C1401

4-amino-2-methyl-5-diphosphomethylpyrimidine biosynthesis
1. phosphomethylpyrimidine kinase
   4-amino-2-methyl-5-(phosphooxymethyl)pyrimidine + ATP → 4-amino-2-methyl-5-(diphosphooxymethyl)pyrimidine + ADP  (cytosol)
   Genes: UTI89_C2377

reductive monocarboxylic acid cycle
1. putative electron transport protein YccM
   2 an oxidized ferredoxin [iron-sulfur] cluster + pyruvate + CoA ⇌ acetyl-CoA + CO2 + 2 a reduced ferredoxin [iron-sulfur] cluster + H+  (cytosol)
   Genes: UTI89_C1055
2. hypothetical protein
   formate + acetyl-CoA ⇌ pyruvate + CoA  (cytosol)
   Genes: (UTI89_C4542) or (UTI89_C4964) or (UTI89_C0826) or (UTI89_C0974) or (UTI89_C2901) or (UTI89_C3549) or (UTI89_C4542 and UTI89_C4964)

pyruvate fermentation to acetate I
1. putative electron transport protein YccM
   2 an oxidized ferredoxin [iron-sulfur] cluster + pyruvate + CoA ⇌ acetyl-CoA + CO2 + 2 a reduced ferredoxin [iron-sulfur] cluster + H+  (cytosol)
   Genes: UTI89_C1055

pyruvate fermentation to acetate VI
1. putative electron transport protein YccM
   2 an oxidized ferredoxin [iron-sulfur] cluster + pyruvate + CoA ⇌ acetyl-CoA + CO2 + 2 a reduced ferredoxin [iron-sulfur] cluster + H+  (cytosol)
   Genes: UTI89_C1055
2. succinyl-CoA synthetase
   succinate + CoA + ATP ⇌ succinyl-CoA + ADP + phosphate  (cytosol)
   Genes: (UTI89_C4635 and UTI89_C0724) or (UTI89_C0723) or (UTI89_C0724) or (UTI89_C4635) or (UTI89_C4634)

PWY-8275
1. putative electron transport protein YccM
   2 an oxidized ferredoxin [iron-sulfur] cluster + pyruvate + CoA ⇌ acetyl-CoA + CO2 + 2 a reduced ferredoxin [iron-sulfur] cluster + H+  (cytosol)
   Genes: UTI89_C1055

PWY-8189
1. putative electron transport protein YccM
   2 an oxidized ferredoxin [iron-sulfur] cluster + pyruvate + CoA ⇌ acetyl-CoA + CO2 + 2 a reduced ferredoxin [iron-sulfur] cluster + H+  (cytosol)
   Genes: UTI89_C1055

pyruvate fermentation to acetate VII
1. putative electron transport protein YccM
   2 an oxidized ferredoxin [iron-sulfur] cluster + pyruvate + CoA ⇌ acetyl-CoA + CO2 + 2 a reduced ferredoxin [iron-sulfur] cluster + H+  (cytosol)
   Genes: UTI89_C1055

superpathway of glycolysis, pyruvate dehydrogenase, TCA, and glyoxylate bypass
1. pyruvate dehydrogenase
   pyruvate + CoA + NAD+ → acetyl-CoA + CO2 + NADH  (cytosol)
   Genes: (UTI89_C0128) or (UTI89_C0127) or (UTI89_C0874)

pyruvate fermentation to acetate V
1. pyruvate dehydrogenase
   pyruvate + CoA + NAD+ → acetyl-CoA + CO2 + NADH  (cytosol)
   Genes: (UTI89_C0128) or (UTI89_C0127) or (UTI89_C0874)
2. succinyl-CoA synthetase
   succinate + CoA + ATP ⇌ succinyl-CoA + ADP + phosphate  (cytosol)
   Genes: (UTI89_C4635 and UTI89_C0724) or (UTI89_C0723) or (UTI89_C0724) or (UTI89_C4635) or (UTI89_C4634)

rutin degradation
1. quercetin:oxygen 2,3-oxidoreductase (decyclizing)
   quercetin + dioxygen → 2-protocatechuoylphloroglucinolcarboxylate + carbon monoxide  (cytosol)
   Genes: UTI89_C3543

queuosine biosynthesis II (queuine salvage)
1. Q-insertase
   queuine + a guanine34 in tRNA → a queuosine34 in tRNA + guanine  (cytosol)
   Genes: UTI89_C0428

2,5-xylenol and 3,5-xylenol degradation
1. (R)-2-Methylmalate hydro-lyase
   (R)-citramalate ⇌ citraconate + H2O  (cytosol)
   Genes: UTI89_C0078

pentose phosphate pathway (oxidative branch) II
1. probable hexulose-6-phosphate synthase
   hexulose 6-phosphate ⇌ D-ribulose 5-phosphate + formaldehyde  (cytosol)
   Genes: (UTI89_C4796) or (UTI89_C4125)

succinate fermentation to butanoate
1. hypothetical protein YdiF
   butanoyl-CoA + acetate ⇌ butanoate + acetyl-CoA  (cytosol)
   Genes: (UTI89_C2504) or (UTI89_C2503) or (UTI89_C4623) or (UTI89_C1886)

L-homomethionine biosynthesis
1. L-methionine:2-oxo-acid aminotransferase
   L-methionine + a 2-oxo carboxylate ⇌ 4-(methylsulfanyl)-2-oxobutanoate + a proteinogenic amino acid  (cytosol)
   Genes: UTI89_C0603

dimethylsulfoniopropanoate biosynthesis III (algae and phytoplankton)
1. L-methionine:2-oxo-acid aminotransferase
   L-methionine + a 2-oxo carboxylate ⇌ 4-(methylsulfanyl)-2-oxobutanoate + a proteinogenic amino acid  (cytosol)
   Genes: UTI89_C0603

L-sorbose degradation
1. rxn02313
   NAD(P)H + keto-L-sorbose 1-phosphate + H+ ⇌ D-sorbitol 6-phosphate + NAD(P)+  (cytosol)
   Genes: (UTI89_C4583) or (UTI89_C3319)
2. sorbitol-6-phosphate 2-dehydrogenase
   D-sorbitol 6-phosphate + NAD+ ⇌ keto-D-fructose 6-phosphate + NADH + H+  (cytosol)
   Genes: (UTI89_C3067) or (UTI89_C4588)

acrylonitrile degradation I
1. Acrylamidase
   acrylamide + H2O → ammonium + acrylate  (cytosol)
   Genes: (UTI89_C4786) or (UTI89_C0629) or (UTI89_C3472) or (UTI89_C0259) or (UTI89_C3218) or (UTI89_C3410) or (UTI89_C0997) or (UTI89_C2212)

NADH to fumarate electron transfer
1. fumarate reductase 13 kDa hydrophobic protein
   a menaquinol + fumarate ⇌ a menaquinone + succinate  (cytosol)
   Genes: (UTI89_C4751) or (UTI89_C4753) or (UTI89_C4752) or (UTI89_C4754)

glycerol-3-phosphate to fumarate electron transfer
1. fumarate reductase 13 kDa hydrophobic protein
   a menaquinol + fumarate ⇌ a menaquinone + succinate  (cytosol)
   Genes: (UTI89_C4751) or (UTI89_C4753) or (UTI89_C4752) or (UTI89_C4754)
2. anaerobic glycerol-3-phosphate dehydrogenase
   a menaquinone + sn-glycerol 3-phosphate → a menaquinol + glycerone phosphate  (cytosol)
   Genes: (UTI89_C2523) or (UTI89_C3926) or (UTI89_C2522) or (UTI89_C2521)

hydrogen to fumarate electron transfer
1. fumarate reductase 13 kDa hydrophobic protein
   a menaquinol + fumarate ⇌ a menaquinone + succinate  (cytosol)
   Genes: (UTI89_C4751) or (UTI89_C4753) or (UTI89_C4752) or (UTI89_C4754)
2. hydrogen:menaquinone oxidoreductase
   a menaquinone [cytosol] + 2 H+ [cytosol] + H2 [extracellular] ⇌ a menaquinol [cytosol] + 2 H+ [extracellular]
   Genes: (UTI89_C3419) or (UTI89_C3418) or (UTI89_C3417) or (UTI89_C3416) or (UTI89_C1042) or (UTI89_C1862) or (UTI89_C1181) or (UTI89_C1639) or (UTI89_C1041) or (UTI89_C1040) or (UTI89_C3412) or (UTI89_C3414)

roseoflavin biosynthesis
1. riboflavin biosynthesis protein RibF; riboflavin kinase (flavokinase)
   riboflavin + ATP → FMN + ADP + H+  (cytosol)
   Genes: UTI89_C0027

ribose phosphorylation
1. hypothetical sugar kinase YeiI
   D-ribofuranose + ATP → D-ribofuranose 5-phosphate + ADP + H+  (cytosol)
   Genes: (UTI89_C2435) or (UTI89_C4307)

putrescine degradation III
1. spermidine N(1)-acetyltransferase
   acetyl-CoA + putrescine → N-acetylputrescine + CoA + H+  (cytosol)
   Genes: UTI89_C1771

canavanine biosynthesis
1. argininosuccinate synthetase
   O-ureido-L-homoserine + L-aspartate + ATP → H+ + canavaninosuccinate + AMP + diphosphate  (cytosol)
   Genes: UTI89_C3604
2. argininosuccinate lyase
   canavaninosuccinate → L-canavanine + fumarate  (cytosol)
   Genes: (UTI89_C4592) or (UTI89_C4551)

4-methylcatechol degradation (ortho cleavage)
1. RXN-10085
   succinyl-CoA + 4-methyl-3-oxoadipate → succinate + 4-methyl-3-oxoadipyl-CoA  (cytosol)
   Genes: UTI89_C2503

jasmonic acid biosynthesis
1. RXN-10708
   (+)-7-epi-jasmonoyl-CoA + H2O → H+ + (+)-7-epi-jasmonate + CoA  (cytosol)
   Genes: (UTI89_C0480) or (UTI89_C1453) or (UTI89_C0732)

L-phenylalanine degradation III
1. aromatic-amino-acid aminotransferase
   L-phenylalanine + 2-oxoglutarate ⇌ 3-phenyl-2-oxopropanoate + L-glutamate  (cytosol)
   Genes: (UTI89_C1000) or (UTI89_C4629) or (UTI89_C0976) or (UTI89_C2711) or (UTI89_C2572) or (UTI89_C1658)
2. Phenylethylalcohol:NAD+ oxidoreductase
   2-phenylethanol + NAD+ ⇌ H+ + phenylacetaldehyde + NADH  (cytosol)
   Genes: (UTI89_C4967) or (UTI89_C1696) or (UTI89_C0376) or (UTI89_C4131)

L-phenylalanine degradation II (anaerobic)
1. aromatic-amino-acid aminotransferase
   L-phenylalanine + 2-oxoglutarate ⇌ 3-phenyl-2-oxopropanoate + L-glutamate  (cytosol)
   Genes: (UTI89_C1000) or (UTI89_C4629) or (UTI89_C0976) or (UTI89_C2711) or (UTI89_C2572) or (UTI89_C1658)

L-phenylalanine degradation IV (mammalian, via side chain)
1. aromatic-amino-acid aminotransferase
   L-phenylalanine + 2-oxoglutarate ⇌ 3-phenyl-2-oxopropanoate + L-glutamate  (cytosol)
   Genes: (UTI89_C1000) or (UTI89_C4629) or (UTI89_C0976) or (UTI89_C2711) or (UTI89_C2572) or (UTI89_C1658)

L-phenylalanine degradation VI (Stickland reaction)
1. aromatic-amino-acid aminotransferase
   L-phenylalanine + 2-oxoglutarate ⇌ 3-phenyl-2-oxopropanoate + L-glutamate  (cytosol)
   Genes: (UTI89_C1000) or (UTI89_C4629) or (UTI89_C0976) or (UTI89_C2711) or (UTI89_C2572) or (UTI89_C1658)

phosalacine biosynthesis
1. PrpB protein
   1-carboxyvinyl carboxyphosphonate → carboxyphosphinopyruvate  (cytosol)
   Genes: UTI89_C0363
2. PrpB protein
   carboxyphosphinopyruvate + H+ → 3-(hydroxyphosphinoyl)pyruvate + CO2  (cytosol)
   Genes: UTI89_C0363

phosphinothricin tripeptide biosynthesis
1. PrpB protein
   1-carboxyvinyl carboxyphosphonate → carboxyphosphinopyruvate  (cytosol)
   Genes: UTI89_C0363
2. PrpB protein
   carboxyphosphinopyruvate + H+ → 3-(hydroxyphosphinoyl)pyruvate + CO2  (cytosol)
   Genes: UTI89_C0363

superpathway of sulfide oxidation (Acidithiobacillus ferrooxidans)
1. RXN-10851
   2 S-sulfanylglutathione + a reduced unknown two electron carrier ⇌ bisorganyltrisulfane + hydrogen sulfide + an oxidized unknown electron carrier  (cytosol)

phytate degradation II
1. 6-phytase
   phytate + H2O → D-myo-inositol (1,2,3,4,5)-pentakisphosphate + phosphate  (cytosol)
   Genes: UTI89_C1049

D-myo-inositol (1,4,5)-trisphosphate degradation
1. inositol monophosphatase
   1D-myo-inositol 4-monophosphate + H2O → myo-inositol + phosphate  (cytosol)
   Genes: (UTI89_C2855) or (UTI89_C1065)

yersiniabactin biosynthesis
1. RXN-11113
   salicylate + H+ + ATP → (salicyl)adenylate + diphosphate  (cytosol)
   Genes: UTI89_C2187
2. thiazolinyl-S-HMWP1 reductase
   (salicyl)adenylate + 3 S-adenosyl-L-methionine + 3 L-cysteine + malonyl-CoA + 6 NADPH + 3 H+ → yersiniabactin + CoA + 3 S-adenosyl-L-homocysteine + 6 NADP+ + 8 H2O + AMP  (cytosol)
   Genes: (UTI89_C2183) or (UTI89_C2187) or (UTI89_C2185)

salicylate degradation IV
1. RXN-11113
   salicylate + H+ + ATP → (salicyl)adenylate + diphosphate  (cytosol)
   Genes: UTI89_C2187

pseudomonine biosynthesis
1. RXN-11113
   salicylate + H+ + ATP → (salicyl)adenylate + diphosphate  (cytosol)
   Genes: UTI89_C2187

pyochelin biosynthesis
1. RXN-11113
   salicylate + H+ + ATP → (salicyl)adenylate + diphosphate  (cytosol)
   Genes: UTI89_C2187

thymine degradation
1. hypothetical protein YeiA
   5,6-dihydrothymine + NADP+ ⇌ thymine + NADPH + H+  (cytosol)
   Genes: UTI89_C2420
2. 5,6-Dihydrothymine amidohydrolase
   5,6-dihydrothymine + H2O ⇌ H+ + 3-(carbamoylamino)-2-methylpropanoate  (cytosol)
   Genes: UTI89_C3258

salicortin biosynthesis
1. RXN-11272
   benzylbenzoate + H2O ⇌ H+ + benzoate + benzyl alcohol  (cytosol)
   Genes: UTI89_C3913

benzoate biosynthesis I (CoA-dependent, beta-oxidative)
1. RXN-11272
   benzylbenzoate + H2O ⇌ H+ + benzoate + benzyl alcohol  (cytosol)
   Genes: UTI89_C3913

8-amino-7-oxononanoate biosynthesis II
1. hypothetical protein
   L-alanine + H+ + a pimeloyl-[acp] → (8S)-8-amino-7-oxononanoate + CO2 + a soluble [acyl-carrier protein]  (cytosol)
   Genes: (UTI89_C0774) or (UTI89_C3400)

8-amino-7-oxononanoate biosynthesis IV
1. hypothetical protein
   L-alanine + H+ + a pimeloyl-[acp] → (8S)-8-amino-7-oxononanoate + CO2 + a soluble [acyl-carrier protein]  (cytosol)
   Genes: (UTI89_C0774) or (UTI89_C3400)

pyruvate to cytochrome bd oxidase electron transfer
1. pyruvate oxidase
   pyruvate + H2O + a ubiquinone → CO2 + an ubiquinol + acetate  (cytosol)
   Genes: UTI89_C0874
2. cytochrome d terminal oxidase
   2 an ubiquinol [cytosol] + dioxygen [cytosol] + 4 H+ [cytosol] → 2 a ubiquinone [cytosol] + 4 H+ [extracellular] + 2 H2O [cytosol]
   Genes: (UTI89_C0727) or (UTI89_C1046) or (UTI89_C0729) or (UTI89_C1047) or (UTI89_C3663) or (UTI89_C0455)

pyruvate to cytochrome bo oxidase electron transfer
1. pyruvate oxidase
   pyruvate + H2O + a ubiquinone → CO2 + an ubiquinol + acetate  (cytosol)
   Genes: UTI89_C0874
2. cytochrome o ubiquinol oxidase C subunit
   dioxygen [cytosol] + 5 H+ [cytosol] + 2 an ubiquinol [cytosol] → 2 H2O [cytosol] + 2 a ubiquinone [cytosol] + 5 H+ [extracellular]
   Genes: (UTI89_C0455) or (UTI89_C0454) or (UTI89_C0456) or (UTI89_C0452) or (UTI89_C0451)

sulfolactate degradation III
1. putative aminotransferase
   L-cysteate + 2-oxoglutarate ⇌ 3-sulfopyruvate + L-glutamate  (cytosol)
   Genes: (UTI89_C1658) or (UTI89_C2711) or (UTI89_C2572) or (UTI89_C1000)

coenzyme M biosynthesis II
1. putative aminotransferase
   L-cysteate + 2-oxoglutarate ⇌ 3-sulfopyruvate + L-glutamate  (cytosol)
   Genes: (UTI89_C1658) or (UTI89_C2711) or (UTI89_C2572) or (UTI89_C1000)

(R)-cysteate degradation
1. putative aminotransferase
   L-cysteate + 2-oxoglutarate ⇌ 3-sulfopyruvate + L-glutamate  (cytosol)
   Genes: (UTI89_C1658) or (UTI89_C2711) or (UTI89_C2572) or (UTI89_C1000)

xanthan biosynthesis
1. putative colanic acid biosynthsis UDP-glucose lipid carrier transferase
   UDP-α-D-glucose + di-trans,octa-cis-undecaprenyl phosphate → UMP + α-D-Glc-PP-Und  (cytosol)
   Genes: UTI89_C2320

acetan biosynthesis
1. putative colanic acid biosynthsis UDP-glucose lipid carrier transferase
   UDP-α-D-glucose + di-trans,octa-cis-undecaprenyl phosphate → UMP + α-D-Glc-PP-Und  (cytosol)
   Genes: UTI89_C2320

D-galactose degradation IV
1. D-Galactose:NADP+ 1-oxidoreductase
   galactitol + NADP+ ⇌ Galactose + NADPH + H+  (cytosol)
   Genes: UTI89_C0226

L-ascorbate degradation IV
1. L-idonate 5-dehydrogenase
   L-idonate + NAD+ → H+ + 5-dehydro-D-gluconate + NADH  (cytosol)
   Genes: UTI89_C4874

hydrogen production V
1. hydrogenase
   a reduced hydrogenase 3 + H+ → H2 + an oxidized hydrogenase 3  (cytosol)
   Genes: (UTI89_C3087) or (UTI89_C3085) or (UTI89_C3083) or (UTI89_C3082) or (UTI89_C3086) or (UTI89_C3084)

superpathway of photosynthetic hydrogen production
1. NAD(P)H dehydrogenase (plastoquinone)
   a plastoquinone + NAD(P)H + H+ ⇌ a plastoquinol + NAD(P)+  (cytosol)
   Genes: UTI89_C3455

1,4-dihydroxy-6-naphthoate biosynthesis II
1. methylthioadenosine nucleosidase
   6-amino-6-deoxyfutalosine + H2O → dehypoxanthine futalosine + adenine  (cytosol)
   Genes: UTI89_C0175

tRNA methylation (yeast)
1. tRNA (Guanosine-2'-O-)-methyltransferase
   S-adenosyl-L-methionine + a guanine10 in tRNA → an N2-methylguanine10 in tRNA + S-adenosyl-L-homocysteine + H+  (cytosol)
   Genes: UTI89_C4196
2. RXN-14517
   S-adenosyl-L-methionine + guanine37 in tRNAPhe → an N1-methylguanine37 in tRNAPhe + S-adenosyl-L-homocysteine + H+  (cytosol)
   Genes: UTI89_C2940

two-component alkanesulfonate monooxygenase
1. FMN reductase
   FMN + NADPH + 2 H+ → FMNH2 + NADP+  (cytosol)
   Genes: (UTI89_C3128) or (UTI89_C1009) or (UTI89_C4429) or (UTI89_C4266) or (UTI89_C1070) or (UTI89_C1680)
2. alkanesulfonate monooxygenase
   FMNH2 + dioxygen + an alkylsulfonate → 2 H+ + an aldehyde + sulfite + H2O + FMN  (cytosol)
   Genes: UTI89_C1007

valproate beta-oxidation
1. RXN-12561
   acetyl-CoA + propanoyl-CoA ⇌ CoA + 3-oxopentanoyl-CoA  (cytosol)
   Genes: (UTI89_C2506) or (UTI89_C3247)

4-oxopentanoate degradation
1. RXN-12561
   acetyl-CoA + propanoyl-CoA ⇌ CoA + 3-oxopentanoyl-CoA  (cytosol)
   Genes: (UTI89_C2506) or (UTI89_C3247)

thiamine diphosphate biosynthesis II (Bacillus)
1. thiamine-phosphate pyrophosphorylase
   2-(2-carboxy-4-methylthiazol-5-yl)ethyl phosphate + 4-amino-2-methyl-5-(diphosphooxymethyl)pyrimidine + 2 H+ → thiamine phosphate + CO2 + diphosphate  (cytosol)
   Genes: UTI89_C3826
2. thiamin-monophosphate kinase
   thiamine phosphate + ATP → ADP + thiamine diphosphate  (cytosol)
   Genes: UTI89_C0440

thiamine diphosphate biosynthesis III (Staphylococcus)
1. thiamine-phosphate pyrophosphorylase
   2-(2-carboxy-4-methylthiazol-5-yl)ethyl phosphate + 4-amino-2-methyl-5-(diphosphooxymethyl)pyrimidine + 2 H+ → thiamine phosphate + CO2 + diphosphate  (cytosol)
   Genes: UTI89_C3826

thiamine diphosphate biosynthesis I (E. coli)
1. thiamin phosphate synthase
   2-[(2R,5Z)-2-carboxy-4-methylthiazol-5(2H)-ylidene]ethyl phosphate + 4-amino-2-methyl-5-(diphosphooxymethyl)pyrimidine + 2 H+ → thiamine phosphate + CO2 + diphosphate  (cytosol)
   Genes: UTI89_C3826
2. thiamin-monophosphate kinase
   thiamine phosphate + ATP → ADP + thiamine diphosphate  (cytosol)
   Genes: UTI89_C0440

selenate reduction
1. sulfate adenylyltransferase subunit 2
   selenate + ATP + H+ → adenosine 5'-phosphoselenate + diphosphate  (cytosol)
   Genes: (UTI89_C3122) or (UTI89_C3123)
2. Painter reaction
   selenite + 4 glutathione + 2 H+ → selenodiglutathione + glutathione disulfide + 3 H2O  (cytosol)

NADH repair (prokaryotes)
1. RXN-12753
   NADH + H2O → (S)-NADHX  (cytosol)
2. RXN-12754
   NADH + H2O → (R)-NADHX  (cytosol)

NADH repair
1. RXN-12753
   NADH + H2O → (S)-NADHX  (cytosol)
2. RXN-12754
   NADH + H2O → (R)-NADHX  (cytosol)

lipoate biosynthesis and incorporation III (Bacillus)
1. octanoyl:GcvH transferase
   an octanoyl-[acp] + [glycine cleavage system lipoyl-carrier protein]-L-lysine → a [glycine-cleavage complex H protein] N6-octanoyl-L-lysine + a soluble [acyl-carrier protein] + H+  (cytosol)
   Genes: UTI89_C0632
2. LS
   a [lipoyl-carrier protein] N6-octanoyl-L-lysine + 2 a reduced ferredoxin [iron-sulfur] cluster + 2 S-adenosyl-L-methionine + an [Fe-S] cluster scaffold protein carrying a [4Fe-4S]+2 cluster + 6 H+ → an [Fe-S] cluster scaffold protein + 2 an oxidized ferredoxin [iron-sulfur] cluster + a [lipoyl-carrier protein]-N6-[(R)-dihydrolipoyl]-L-lysine + 2 5'-deoxyadenosine + 2 S2- + 4 Fe2+ + 2 L-methionine  (cytosol)
   Genes: UTI89_C0631

lipoate salvage II
1. lipoate-protein ligase A
   H+ + (R)-lipoate + ATP → [(R)-lipoyl]adenylate + diphosphate  (cytosol)
   Genes: UTI89_C5157
2. lipoate-protein ligase A
   [(R)-lipoyl]adenylate + [glycine cleavage system lipoyl-carrier protein]-L-lysine → a [glycine-cleavage complex H protein] N6-[(R)-lipoyl]-L-lysine + AMP + 2 H+  (cytosol)
   Genes: UTI89_C5157

4-hydroxyacetophenone degradation
1. aryl-ester hydrolase
   4-acetoxyphenol + H2O → hydroquinone + acetate + H+  (cytosol)
   Genes: UTI89_C3913

UDP-N,N'-diacetylbacillosamine biosynthesis
1. UDP-N-acetyl-alpha-D-glucosamine hydro-lyase
   UDP-N-acetyl-α-D-glucosamine → UDP-2-acetamido-2,6-dideoxy-α-D-xylo-hex-4-ulose + H2O  (cytosol)
   Genes: (UTI89_C2319) or (UTI89_C4349) or (UTI89_C3405) or (UTI89_C2308)

2-acetamido-4-amino-2,4,6-trideoxy-alpha-D-galactosyl-diphospho-ditrans,octacis-undecaprenol biosynthesis
1. UDP-N-acetyl-alpha-D-glucosamine hydro-lyase
   UDP-N-acetyl-α-D-glucosamine → UDP-2-acetamido-2,6-dideoxy-α-D-xylo-hex-4-ulose + H2O  (cytosol)
   Genes: (UTI89_C2319) or (UTI89_C4349) or (UTI89_C3405) or (UTI89_C2308)

UDP-yelosamine biosynthesis
1. UDP-N-acetyl-alpha-D-glucosamine hydro-lyase
   UDP-N-acetyl-α-D-glucosamine → UDP-2-acetamido-2,6-dideoxy-α-D-xylo-hex-4-ulose + H2O  (cytosol)
   Genes: (UTI89_C2319) or (UTI89_C4349) or (UTI89_C3405) or (UTI89_C2308)

UDP-N-acetyl-alpha-D-fucosamine biosynthesis
1. UDP-N-acetyl-alpha-D-glucosamine hydro-lyase
   UDP-N-acetyl-α-D-glucosamine → UDP-2-acetamido-2,6-dideoxy-α-D-xylo-hex-4-ulose + H2O  (cytosol)
   Genes: (UTI89_C2319) or (UTI89_C4349) or (UTI89_C3405) or (UTI89_C2308)

UDP-N-acetyl-alpha-D-quinovosamine biosynthesis
1. UDP-N-acetyl-alpha-D-glucosamine hydro-lyase
   UDP-N-acetyl-α-D-glucosamine → UDP-2-acetamido-2,6-dideoxy-α-D-xylo-hex-4-ulose + H2O  (cytosol)
   Genes: (UTI89_C2319) or (UTI89_C4349) or (UTI89_C3405) or (UTI89_C2308)

heptadecane biosynthesis
1. bifunctional 2-acylglycerophosphoethanolamine acyltransferase/acyl-acyl carrier protein synthetase
   stearate + a soluble [acyl-carrier protein] + ATP → AMP + diphosphate + a stearoyl-[acp]  (cytosol)
   Genes: UTI89_C3240

diacylglycerol and triacylglycerol biosynthesis
1. glycerol-3-phosphate acyltransferase
   an acyl-CoA + sn-glycerol 3-phosphate → a 1-acyl-sn-glycerol 3-phosphate + CoA  (cytosol)
   Genes: UTI89_C4611
2. 1-acyl-sn-glycerol-3-phosphate acyltransferase
   an acyl-CoA + a 1-acyl-sn-glycerol 3-phosphate → a 1,2-diacyl-sn-glycerol 3-phosphate + CoA  (cytosol)
   Genes: (UTI89_C3444) or (UTI89_C4450)

L-phenylalanine degradation V
1. molybdopterin biosynthesis, protein B
   4a-hydroxy-N10-formyltetrahydrofolate → an N10-formyl-7,8-dihydrofolate + H2O  (cytosol)
   Genes: UTI89_C0781
2. dihydropteridine reductase, ferrisiderophore reductase activity
   an N10-formyl-7,8-dihydrofolate + NADH + H+ → an N10-formyltetrahydrofolate + NAD+  (cytosol)
   Genes: (UTI89_C0578) or (UTI89_C2871)

tunicamycin biosynthesis
1. UDP-sugar hydrolase (5'-nucleotidase)
   UMP + H2O → uridine + phosphate  (cytosol)
   Genes: (UTI89_C2573) or (UTI89_C5083) or (UTI89_C3115) or (UTI89_C0508) or (UTI89_C0669) or (UTI89_C4530 and UTI89_C4527 and UTI89_C4528)